Sesquiterpenoid and triterpenoid biosynthesis - Sphingomonas sp. AAP5
KEGG pathway saap00909
Organism: Sphingomonas sp. AAP5 (Prokaryotes > Bacteria > Alphaproteobacteria > Sphingomonas)
Projected from a reference pathway through KEGG orthologs, so not all of it need apply to this organism.
Class: Metabolism > Metabolism of terpenoids and polyketides

[Reactions]
* Squalene <=> Diploptene (R07322, EC 5.4.99.17). Catalysed by squalene-hopene/tetraprenyl-beta-curcumene cyclase: shc (E2E30_11400).
* Squalene => Diplopterol. Squalene + H2O <=> Diplopterol (R07323, EC 4.2.1.129). Catalysed by squalene-hopene/tetraprenyl-beta-curcumene cyclase: shc.
